Terpenoid backbone biosynthesis in an organism or community that the file does not name
Subsystem of bin48.mdl (vicru93/Community-scale-metabolic-modelling-in-AD), a genome-scale metabolic model of an organism or community that the file does not name. It holds 10 reactions and 8 genes.
The model file names no subsystems; reactions are grouped by the subsystem or pathway that their identifiers have in BiGG, VMH, KEGG or MetaCyc, so a group may be only a fragment of its pathway.

1. 1-Deoxy-D-xylulose-5-phosphate isomeroreductase, EC 1.1.1.267
   NADP + 2-C-methyl-D-erythritol4-phosphate <=> NADPH + H+ + 1-deoxy-D-xylulose5-phosphate  (cytosol)
   Genes: bin48.fa_assembly.RAST.CDS.992 and bin48.fa_assembly.RAST.CDS.992_mRNA

2. CTP: 2-C-Methyl-D-erythritol 4-phosphate cytidylyltransferase, EC 2.7.7.60
   CTP + 2-C-methyl-D-erythritol4-phosphate => PPi + 4--cytidine5-diphospho-2-C-methyl-D-erythritol  (cytosol)
   Genes: bin48.fa_assembly.RAST.CDS.2905 and bin48.fa_assembly.RAST.CDS.2905_mRNA

3. ATP:4-(Cytidine 5'-diphospho)-2-C-methyl-D-erythritol 2-phosphotransferase, EC 2.7.1.148
   ATP + 4--cytidine5-diphospho-2-C-methyl-D-erythritol => ADP + H+ + 2-phospho-4--cytidine5-diphospho-2-C-methyl-D-erythritol  (cytosol)
   Genes: bin48.fa_assembly.RAST.CDS.2968 and bin48.fa_assembly.RAST.CDS.2968_mRNA

4. 2-Phospho-4-(cytidine 5'-diphospho)-2-C-methyl-D-erythritol CMP-lyase (cyclizing), EC 4.6.1.12
   2-phospho-4--cytidine5-diphospho-2-C-methyl-D-erythritol <=> CMP + 2-C-methyl-D-erythritol2-4-cyclodiphosphate  (cytosol)
   Genes: bin48.fa_assembly.RAST.CDS.1301_mRNA and bin48.fa_assembly.RAST.CDS.1301

5. 1-hydroxy-2-methyl-2-(E)-butenyl 4-diphosphate reductase (dmpp), EC 1.17.1.2
   NADH + H+ + 1-Hydroxy-2-methyl-2-butenyl 4-diphosphate => DMAPP + H2O + NAD  (cytosol)

6. Dimethylallyl-diphosphate:isopentenyl-diphosphate, EC 2.5.1.1
   Isopentenyldiphosphate + DMAPP => Geranyldiphosphate + PPi + H+  (cytosol)

7. Geranyl-diphosphate:isopentenyl-diphosphate geranyltrans-transferase, EC 2.5.1.10
   Isopentenyldiphosphate + Geranyldiphosphate => PPi + H+ + Farnesyldiphosphate  (cytosol)

8. (2E,6E)-farnesyl-diphosphate:isopentenyl-diphosphate farnesyltranstransferase (adding 3 isopentenyl units), EC 2.5.1.83
   3 Isopentenyldiphosphate + Farnesyldiphosphate => 3 PPi + 3 H+ + all-trans-Hexaprenyl diphosphate  (cytosol)

9. isopentenyl-diphosphate:NAD(P)+ oxidoreductase, EC 1.17.1.2
   NADPH + H+ + 1-Hydroxy-2-methyl-2-butenyl 4-diphosphate => H2O + NADP + Isopentenyldiphosphate  (cytosol)

10. (2E,6E)-farnesyl-diphosphate:isopentenyl-diphosphate cistransferase (adding 8 isopentenyl units), EC 2.5.1.31
   7 Isopentenyldiphosphate + trans,trans,cis-Geranylgeranyl diphosphate => 7 PPi + 7 H+ + Bactoprenyl diphosphate  (cytosol)